EMBL GEMs Olsenella profusa F0195: Anaplerotic Reactions
Organism: Olsenella profusa F0195
5 reactions and 5 genes.
The model file names no subsystems; reactions are grouped by the subsystem or pathway that their identifiers have in BiGG, VMH, KEGG or MetaCyc, so a group may be only a fragment of its pathway.

1. Isocitrate lyase, EC 4.1.3.1
   Isocitrate -> Glyoxylate + Succinate  (cytosol)

2. Malic enzyme (NAD), EC 1.1.1.39
   L-Malate + NAD+ -> CO2 + NADH + Pyruvate  (cytosol)
   Genes: WP_021725889.1

3. Inorganic diphosphatase, EC 3.6.1.1
   H2O + Diphosphate -> H+ + 2 Phosphate  (cytosol)
   Genes: WP_021724929.1 or WP_021725644.1

4. Phosphoenolpyruvate carboxylase, EC 4.1.1.31
   CO2 + H2O + Phosphoenolpyruvate -> H+ + Oxaloacetate + Phosphate  (cytosol)
   Genes: WP_084620936.1

5. Phosphoenolpyruvate carboxykinase, EC 4.1.1.49
   ATP + Oxaloacetate -> ADP + CO2 + Phosphoenolpyruvate  (cytosol)
   Genes: WP_021726187.1